Fatty acid activation in Bacteroides caccae ATCC 43185
Subsystem of EMBL GEMs Bacteroides caccae ATCC 43185, a genome-scale metabolic model of Bacteroides caccae ATCC 43185. It holds 3 reactions and 2 genes.
The model file names no subsystems; reactions are grouped by the subsystem or pathway that their identifiers have in BiGG, VMH, KEGG or MetaCyc, so a group may be only a fragment of its pathway.

1. Fatty acid  CoA ligase  hexadecanoate, EC 6.2.1.3
   ATP + CoA + Hexadecanoate (n-C16:0) -> AMP + Palmitoyl-CoA (n-C16:0CoA) + Diphosphate  (cytosol)
   Genes: WP_005675334.1 or WP_005679312.1

2. Fatty acid  CoA ligase  hexadecenoate
   ATP + CoA + Hexadecenoate (n-C16:1) -> AMP + Hexadecenoyl-CoA (n-C16:1CoA) + Diphosphate  (cytosol)
   Genes: WP_005675334.1

3. Fatty acid  CoA ligase  octadecenoate
   ATP + CoA + Octadecenoate (n-C18:1) -> AMP + Octadecenoyl-CoA (n-C18:1CoA) + Diphosphate  (cytosol)
   Genes: WP_005675334.1